One subsystem of Model Exported from COBRA Toolbox (hongzhonglu/yeast_GEM_multi_omics_analysis), a genome-scale metabolic model of Saccharomyces cerevisiae S288C: 4 reactions and 5 genes.

1. (R,R)-butanediol dehydrogenase
   (R,R)-2,3-butanediol + NAD <-> (R)-acetoin + H+ + NADH  (cytoplasm)
   Genes: BDH1 [YAL060W]

2. acetaldehyde condensation
   2 acetaldehyde -> (R)-acetoin  (cytoplasm)
   Genes: PDC6 [YGR087C] or PDC1 [YLR044C] or PDC5 [YLR134W]

3. Acetoacetate:CoA ligase (AMP-forming)
   ATP + CoA + acetoacetate -> acetoacetyl-CoA + AMP + diphosphate  (cytoplasm)

4. meso-2,3-butanediol dehydrogenase
   NAD + meso-2,3-butanediol <-> H+ + NADH + acetoin  (cytoplasm)
   Genes: BDH2 [YAL061W] or BDH1 [YAL060W]
   Note: New rxns from databases curation (PR #304)

Genes: BDH1, PDC6, PDC1, PDC5, BDH2

Subsystem: Butanoate metabolism